m1GEM (ssbio/Alveolar-Macrophage): Transport reactions (part 12 of 13)
Organism: Homo sapiens
2496 reactions and 430 genes.

reaction | equation | compartment | EC | gene rule | PMID
Transport of 2-Methoxyestradiol-17Beta, Extracellular | 2-methoxyestradiol-17beta [cytosol] + ATP [cytosol] + H2O [cytosol] → ADP [cytosol] + H+ [cytosol] + Pi [cytosol] + 2-methoxyestradiol-17beta [extracellular] | several | - | ABCB1 | 15290871
Transport of 21-Hydroxyallopregnanolone, Extracellular | 21-hydroxyallopregnanolone [cytosol] + ATP [cytosol] + H2O [cytosol] → ADP [cytosol] + H+ [cytosol] + Pi [cytosol] + 21-hydroxyallopregnanolone [extracellular] | several | - | ABCB1 | 15290871
Transport of 11-Deoxycortisol, Extracellular | 11-deoxycortisol [cytosol] + ATP [cytosol] + H2O [cytosol] → ADP [cytosol] + H+ [cytosol] + Pi [cytosol] + 11-deoxycortisol [extracellular] | several | - | ABCB1 | 15290871
Transport of 11-Deoxycorticosterone, Extracellular | 11-deoxycorticosterone [cytosol] + ATP [cytosol] + H2O [cytosol] → ADP [cytosol] + H+ [cytosol] + Pi [cytosol] + 11-deoxycorticosterone [extracellular] | several | - | ABCB1 | 15290871
Transport of Pregnenolone, Extracellular | ATP [cytosol] + H2O [cytosol] + pregnenolone [cytosol] → ADP [cytosol] + H+ [cytosol] + Pi [cytosol] + pregnenolone [extracellular] | several | - | ABCB1 | 15290871
Transport of Allopregnanolone, Extracellular | allopregnanolone [cytosol] + ATP [cytosol] + H2O [cytosol] → ADP [cytosol] + H+ [cytosol] + Pi [cytosol] + allopregnanolone [extracellular] | several | - | ABCB1 | 15290871
Transport of 17Alpha-Hydroxyprogesterone, Extracellular | 17alpha-hydroxyprogesterone [cytosol] + ATP [cytosol] + H2O [cytosol] → ADP [cytosol] + H+ [cytosol] + Pi [cytosol] + 17alpha-hydroxyprogesterone [extracellular] | several | - | ABCB1 | 15290871
Transport of 17Alpha-Hydroxypregnenolone, Extracellular | 17alpha-hydroxypregnenolone [cytosol] + ATP [cytosol] + H2O [cytosol] → ADP [cytosol] + H+ [cytosol] + Pi [cytosol] + 17alpha-hydroxypregnenolone [extracellular] | several | - | ABCB1 | 15290871
Transport of 5Alpha-Pregnane-3, 20-Dione, Extracellular | 5alpha-pregnane-3,20-dione [cytosol] + ATP [cytosol] + H2O [cytosol] → ADP [cytosol] + H+ [cytosol] + Pi [cytosol] + 5alpha-pregnane-3,20-dione [extracellular] | several | - | ABCB1 | 15290871
Transport of Pregnenolone Sulfate, Extracellular | ATP [cytosol] + H2O [cytosol] + pregnenolone sulfate [cytosol] → ADP [cytosol] + H+ [cytosol] + Pi [cytosol] + pregnenolone sulfate [extracellular] | several | - | ABCB1 | 15290871
Transport of 17Alpha-Hydroxypregnenolone Sulfate, Extracellular | 17alpha-hydroxypregnenolone sulfate [cytosol] + ATP [cytosol] + H2O [cytosol] → ADP [cytosol] + H+ [cytosol] + Pi [cytosol] + 17alpha-hydroxypregnenolone sulfate [extracellular] | several | - | ABCB1 | 15290871
Transport by Glut-5 Transporter into Extracellular Space | D-glucarate [extracellular] ⇌ D-glucarate [cytosol] | several | - | SLC2A5 | 23084044
2-Hydroxyphenylacetate Proton Symport, Cytosol | 2-hydroxyphenylacetate [cytosol] + H+ [cytosol] ⇌ H+ [extracellular] + 2-hydroxyphenylacetate [extracellular] | several | 3.6.3.44 | SLC16A1 | 15686408
N (8)-Acetylspermidinium Transport, Cytosol | N8-acetylspermidine [cytosol] ⇌ N8-acetylspermidine [extracellular] | several | - | SLC22A1 | 23851697
Facilitated Diffusion Through Uniport Oct1 into Extracellular Space | N-methylhistamine [cytosol] ⇌ N-methylhistamine [extracellular] | several | 3.6.3.44 | SLC22A3 | 12883891, 16648665
Facilitated Diffusion Through Uniport Oct2 into Extracellular Space | N-methylsalsolinol [cytosol] ⇌ N-methylsalsolinol [extracellular] | several | - | SLC22A2 | 17460754
Facilitated Diffusion Through Uniport Oct2 into Extracellular Space | salsolinol [cytosol] ⇌ salsolinol [extracellular] | several | 3.6.3.44 | SLC22A2 | 17460754
Transport by Monocarboxylate Transporter-2 into Extracellular Space | H+ [extracellular] + 2-oxobutyrate [extracellular] ⇌ 2-oxobutyrate [cytosol] + H+ [cytosol] | several | - | SLC16A7 | 9786900, 17502341
MAR05348 | 2-oxobutyrate [cytosol] + H+ [cytosol] → 2-oxobutyrate [mitochondria] + H+ [mitochondria] | several | - | SLC16A8 or SLC16A6 or SLC16A7 or SLC16A3 or SLC16A1 or SLC16A4 or SLC16A5 | 12107270, 12739169, 12829793, 17245649, 18375207, 8476015, 8557697, 9786900
MAR05349 | 2-oxobutyrate [mitochondria] + H+ [inner mitochondria] → 2-oxobutyrate [cytosol] + H+ [mitochondria] | several | - | SLC16A8 or SLC16A6 or SLC16A7 or SLC16A3 or SLC16A1 or SLC16A4 or SLC16A5 | 17603022, 6240978, 7876265
Transport by ABCg2 into Extracellular Space | ATP [cytosol] + H2O [cytosol] + protoporphyrin [cytosol] → ADP [cytosol] + H+ [cytosol] + Pi [cytosol] + protoporphyrin [extracellular] | several | 3.6.3.44 | ABCG2 | 20705604
Transport in via Sodium Symport into Extracellular Space | Na+ [extracellular] + selenomethionine [extracellular] → Na+ [cytosol] + selenomethionine [cytosol] | several | - | SLC38A1 or SLC38A2 or SLC22A5 | 2723818
Transport (ATP-Dependent) into Extracellular Space | 5(S)-HEPE [cytosol] + ATP [cytosol] + H2O [cytosol] → ADP [cytosol] + H+ [cytosol] + Pi [cytosol] + 5(S)-HEPE [extracellular] | several | - | ABCC1 or ABCC4 | 18353444, 23945567
Transport (ATP-Dependent) into Extracellular Space | 5,15-DiHETE [cytosol] + ATP [cytosol] + H2O [cytosol] → ADP [cytosol] + H+ [cytosol] + Pi [cytosol] + 5,15-DiHETE [extracellular] | several | 3.6.3.44 | ABCC1 or ABCC4 | 18353444, 23945567
Transport (ATP-Dependent) into Extracellular Space | 15-deoxy-prostaglandin J2 [cytosol] + ATP [cytosol] + H2O [cytosol] → ADP [cytosol] + H+ [cytosol] + Pi [cytosol] + 15-deoxy-prostaglandin J2 [extracellular] | several | - | ABCC1 or ABCC4 | 12835412, 18353444
Transport (ATP-Dependent) into Extracellular Space | 11-dehydro-thromboxane B2 [cytosol] + ATP [cytosol] + H2O [cytosol] → ADP [cytosol] + H+ [cytosol] + Pi [cytosol] + 11-dehydro-thromboxane B2 [extracellular] | several | 3.6.3.44 | ABCC1 or ABCC4 | 12835412, 18353444
Transport by Ent1/Ent2 into Extracellular Space | quinonoid dihydrobiopterin [extracellular] ⇌ quinonoid dihydrobiopterin [cytosol] | several | - | SLC29A1 or SLC29A2 | 20956085
Export Mediated by ATP Binding Cassette (ABC) Transporters | ATP [cytosol] + H2O [cytosol] + sphingosine-1-phosphate [cytosol] → ADP [cytosol] + H+ [cytosol] + Pi [cytosol] + sphingosine-1-phosphate [extracellular] | several | 3.6.3.44 | ABCC1 or ABCA1 | -
Tyraminium Transport, Cytosol | tyramine [cytosol] ⇌ tyramine [extracellular] | several | 3.6.3.44 | SLC22A2 or SLC22A3 or SLC22A1 | 16722235
Facilitated Diffusion Through Uniport Octs Transporters into Extracellular Space | 1,3-diaminopropane [cytosol] ⇌ 1,3-diaminopropane [extracellular] | several | - | SLC22A2 or SLC22A3 or SLC22A1 | 23458604, 21128598
Uptake via Octn2 Transporter into Extracellular Space | Na+ [extracellular] + hexadecenoylcarnitine(9) [extracellular] → hexadecenoylcarnitine(9) [cytosol] + Na+ [cytosol] | several | - | SLC1A5 or SLC22A5 | 9685390, 11306651
(3, 4-Dihydroxyphenyl)Acetate (Dopac) Transport, Cytosol | 3,4-dihydroxyphenylacetate [cytosol] ⇌ 3,4-dihydroxyphenylacetate [extracellular] | several | - | SLC22A8 or SLC22A6 | 14737013
3, 4-Dihydroxymandelate Transport, Cytosol | 3,4-dihydroxymandelate [cytosol] ⇌ 3,4-dihydroxymandelate [extracellular] | several | - | SLC22A8 or SLC22A6 | 14737013
5-Methoxytryptophol Transport, Cytosol | 5-methoxytryptophol [cytosol] ⇌ 5-methoxytryptophol [extracellular] | several | - | SLC22A8 or SLC22A6 | 14737013
Transport As Vitamin D | calcitriol [extracellular] → calcitriol [cytosol] | several | - | NPC1L1 or SCARB1 or CD36 | -
Transport of Ornithine, Peroxisomal | D-ornithine [peroxisome] + H+ [cytosol] ⇌ D-ornithine [cytosol] + H+ [peroxisome] | several | - | - | 12807890
Transport of Ornithine, Extracellular Space | D-ornithine [cytosol] + H+ [extracellular] ⇌ D-ornithine [extracellular] + H+ [cytosol] | several | - | - | 12807890
Transport of 16Alpha-Hydroxydehydroepiandrosterone, Endoplasmatic Reticulum | 16alpha-hydroxydehydroepiandrosterone [endoplasmic reticulum] + ATP [cytosol] + H2O [cytosol] → ADP [cytosol] + H+ [cytosol] + Pi [cytosol] + 16alpha-hydroxydehydroepiandrosterone [cytosol] | several | - | - | 15290871
Transport of 16Alpha-Hydroxydehydroepiandrosterone, Extracellular | ATP [cytosol] + H2O [cytosol] + 16alpha-hydroxydehydroepiandrosterone [cytosol] → ADP [cytosol] + H+ [cytosol] + Pi [cytosol] + 16alpha-hydroxydehydroepiandrosterone [extracellular] | several | - | ABCB1 | 15290871
Assumed Passive Diffusion into Extracellular Space | aminoacetone [extracellular] ⇌ aminoacetone [cytosol] | several | - | - | -
Transport to Extracellular Space | fructose-1,6-bisphosphate [cytosol] ⇌ fructose-1,6-bisphosphate [extracellular] | several | - | - | -
Transport of Cocaine | cocaine [extracellular] ⇌ cocaine [cytosol] | several | - | - | -
Transport of Cocaine, Endoplasmic Reticulum | cocaine [cytosol] ⇌ cocaine [endoplasmic reticulum] | several | - | - | -
Dopamine 4-O-Glucuronide Transport | ATP [cytosol] + H2O [cytosol] + Dopamine-4-O-Glucuronide [cytosol] → ADP [cytosol] + H+ [cytosol] + Pi [cytosol] + Dopamine-4-O-Glucuronide [extracellular] | several | 3.6.3.44 | ABCC1 | -
Dopamine 3-O-Glucuronide Transport | ATP [cytosol] + H2O [cytosol] + Dopamine-3-O-Glucuronide [cytosol] → ADP [cytosol] + H+ [cytosol] + Pi [cytosol] + Dopamine-3-O-Glucuronide [extracellular] | several | 3.6.3.44 | ABCC1 | 8640791
Transport of 5-S-Glutathionyl-L-Dopa | 5-S-glutathionyl-L-dopa [cytosol] + ATP [cytosol] + H2O [cytosol] → ADP [cytosol] + H+ [cytosol] + Pi [cytosol] + 5-S-glutathionyl-L-dopa [extracellular] | several | 3.6.3.44 | RALBP1 or ABCC1 | 9164836
Transport of 5-S-Glutathionyl-Dopamine | 5-S-glutathionyl-dopamine [cytosol] + ATP [cytosol] + H2O [cytosol] → ADP [cytosol] + H+ [cytosol] + Pi [cytosol] + 5-S-glutathionyl-dopamine [extracellular] | several | 3.6.3.44 | RALBP1 or ABCC1 | -
Ganglioside Ga1 (Asialo Gm1) Endocytosis | GA1 [extracellular] → GA1 [lysosome] | several | - | - | -
Lactosylceramide Endocytosis | Galactosyl Glucosyl Ceramide [extracellular] → Galactosyl Glucosyl Ceramide [Golgi apparatus] | several | - | - | -
Ganglioside Gm1 Endocytosis | Ganglioside Gm1 [extracellular] → Ganglioside Gm1 [lysosome] | several | - | - | -
ADP/ATP Transporter, Golgi | ADP [Golgi apparatus] + ATP [cytosol] → ADP [cytosol] + ATP [Golgi apparatus] | several | - | - | -
Transport of Gd1B | GD1b [cytosol] ⇌ GD1b [lysosome] | several | - | - | -
Glucuronidated bile acid excretion (CA-24G) | ATP [cytosol] + H2O [cytosol] + Cholic acid-24glucuronide, CA-24G [cytosol] → ADP [cytosol] + H+ [cytosol] + Pi [cytosol] + Cholic acid-24glucuronide, CA-24G [extracellular] | several | - | ABCC2 or ABCC3 or ABCG2 | 10529008, 25210150
Glucuronidated bile acid excretion (CDCA-24G) | ATP [cytosol] + H2O [cytosol] + Chenodeoxycholic acid-24glucuronide, CDCA-24G [cytosol] → ADP [cytosol] + H+ [cytosol] + Pi [cytosol] + Chenodeoxycholic acid-24glucuronide, CDCA-24G [extracellular] | several | - | ABCC2 or ABCB11 or ABCC3 or ABCG2 | 10529008, 25210150
Glucuronidated bile acid excretion (CDCA-3G) | ATP [cytosol] + H2O [cytosol] + Chenodeoxycholic acid-3glucuronide, CDCA-3G [cytosol] → ADP [cytosol] + H+ [cytosol] + Pi [cytosol] + Chenodeoxycholic acid-3glucuronide, CDCA-3G [extracellular] | several | - | ABCC2 or ABCB11 or ABCC3 or ABCG2 | 10529008, 25210150
Glucuronidated bile acid excretion (DCA-24g) | ATP [cytosol] + H2O [cytosol] + Deoxycholic acid-24glucuronide, CDA-24G [cytosol] → ADP [cytosol] + H+ [cytosol] + Pi [cytosol] + Deoxycholic acid-24glucuronide, CDA-24G [extracellular] | several | - | ABCC2 or ABCB11 or ABCC3 or ABCG2 | 10529008, 25210150
Glucuronidated bile acid excretion (DCA-3G) | ATP [cytosol] + H2O [cytosol] + Deoxycholic acid-3glucuronide, CDA-3G [cytosol] → ADP [cytosol] + H+ [cytosol] + Pi [cytosol] + Deoxycholic acid-3glucuronide, CDA-3G [extracellular] | several | - | ABCC2 or ABCB11 or ABCC3 or ABCG2 | 10529008, 25210150
Glucuronidated bile acid excretion (HCA-24G) | ATP [cytosol] + H2O [cytosol] + Hyocholic acid-24glucuronide, HCA-24G [cytosol] → ADP [cytosol] + H+ [cytosol] + Pi [cytosol] + Hyocholic acid-24glucuronide, HCA-24G [extracellular] | several | - | ABCC2 or ABCB11 or ABCC3 or ABCG2 | 10529008, 25210150
Glucuronidated bile acid excretion (HCA-6G) | ATP [cytosol] + H2O [cytosol] + Hyocholic acid-6glucuronide, HCA-6G [cytosol] → ADP [cytosol] + H+ [cytosol] + Pi [cytosol] + Hyocholic acid-6glucuronide, HCA-6G [extracellular] | several | - | ABCC2 or ABCB11 or ABCC3 or ABCG2 | 10529008, 25210150
Glucuronidated bile acid excretion (HDCA-24G) | ATP [cytosol] + H2O [cytosol] + Hyodeoxycholic acid-24glucuronide, HDCA-24G [cytosol] → ADP [cytosol] + H+ [cytosol] + Pi [cytosol] + Hyodeoxycholic acid-24glucuronide, HDCA-24G [extracellular] | several | - | ABCC2 or ABCB11 or ABCC3 or ABCG2 | 10529008, 25210150
Glucuronidated bile acid excretion (HDCA-6G) | ATP [cytosol] + H2O [cytosol] + Hyodeoxycholic acid-6glucuronide, HDCA-6G [cytosol] → ADP [cytosol] + H+ [cytosol] + Pi [cytosol] + Hyodeoxycholic acid-6glucuronide, HDCA-6G [extracellular] | several | - | ABCC2 or ABCB11 or ABCC3 or ABCG2 | 10529008, 25210150
Glucuronidated bile acid excretion (LCA-24G) | ATP [cytosol] + H2O [cytosol] + Lithocholic acid-24glucuronide, CDCA-24G [cytosol] → ADP [cytosol] + H+ [cytosol] + Pi [cytosol] + Lithocholic acid-24glucuronide, CDCA-24G [extracellular] | several | - | ABCC2 or ABCB11 or ABCC3 or ABCG2 | 10529008, 25210150
Glucuronidated bile acid excretion (LCA-3G) | ATP [cytosol] + H2O [cytosol] + Lithocholic acid-3glucuronide, CDCA-3G [cytosol] → ADP [cytosol] + H+ [cytosol] + Pi [cytosol] + Lithocholic acid-3glucuronide, CDCA-3G [extracellular] | several | - | ABCC2 or ABCB11 or ABCC3 or ABCG2 | 10529008, 25210150
Bile salt transport (hyodeoxycholic acid) | hyodeoxycholate [cytosol] ⇌ hyodeoxycholate [endoplasmic reticulum] | several | - | - | 15975683
Htmi | H+ [inner mitochondria] → H+ [mitochondria] | several | - | SLC25A14 or UCP1 or UCP3 or UCP2 | -
MAR10023 | biomass [cytosol] → biomass [extracellular] | several | - | - | -
acyl-CoA pool transport (Cytosol to Peroxisome) | acyl-CoA pool [cytosol] ⇌ acyl-CoA pool [peroxisome] | several | - | - | -
CDP-diacylglycerol-CL pool transport(Cytosol to Mitochondria) | CDP-diacylglycerol-CL pool [cytosol] ⇌ CDP-diacylglycerol-CL pool [mitochondria] | several | - | - | -
phosphatidate-LD-PI pool transport(Cytosol to Mitochondria) | phosphatidate-LD-PI pool [cytosol] ⇌ phosphatidate-LD-PI pool [mitochondria] | several | - | - | -
MAR10100 | ATP [cytosol] + H2O [cytosol] + taurodehydrocholic acid [cytosol] → ADP [cytosol] + H+ [cytosol] + Pi [cytosol] + taurodehydrocholic acid [extracellular] | several | - | ABCB11 or ABCC3 | 17404808, 19498215
MAR10101 | ATP [cytosol] + H2O [cytosol] + taurohyocholic acid [cytosol] → ADP [cytosol] + H+ [cytosol] + Pi [cytosol] + taurohyocholic acid [extracellular] | several | - | ABCB11 or ABCC3 | 17404808, 19498215
MAR10102 | ATP [cytosol] + H2O [cytosol] + glycohyocholic acid [cytosol] → ADP [cytosol] + H+ [cytosol] + Pi [cytosol] + glycohyocholic acid [extracellular] | several | - | ABCB11 or ABCC3 | 17404808, 19498215
MAR10109 | ATP [cytosol] + H2O [cytosol] + glycodehydrocholic acid [cytosol] → ADP [cytosol] + H+ [cytosol] + Pi [cytosol] + glycodehydrocholic acid [extracellular] | several | - | ABCB11 or ABCC3 | 17404808, 19498215
MAR10117 | ATP [cytosol] + H2O [cytosol] + tauro-omega-muricholic acid [cytosol] → ADP [cytosol] + H+ [cytosol] + Pi [cytosol] + tauro-omega-muricholic acid [extracellular] | several | - | ABCB11 or ABCC3 | 17404808, 19498215
MAR10126 | ATP [cytosol] + H2O [cytosol] + glycohyodeoxycholic acid [cytosol] → ADP [cytosol] + H+ [cytosol] + Pi [cytosol] + glycohyodeoxycholic acid [extracellular] | several | - | ABCB11 or ABCC3 | 17404808, 19498215
MAR13086 | RNA [nucleus] → RNA [cytosol] | several | - | NUP160 and TPR and NDC1 and NUP133 and NUP37 and SEH1L and NUP50 and AAAS and NUP188 and RAE1 and NUP93 and NUP88 and NUP98 and NUP107 and NUP155 and GLE1 and NUP43 and NUP153 and NUP85 and NUP214 and NUP210 and NUP42 and NUP54 and NUP58 and RANBP2 and AHCTF1 and NUP205 and SEC13 and DDX19B and NUP35 and POM121 and NUP62 | 25836925
MAR20113 | MAM00185c [cytosol] ⇌ MAM00185m [mitochondria] | several | - | - | -
MAR20115 | AMP [cytosol] ⇌ AMP [peroxisome] | several | - | SLC25A17 | 22185573
MAR20116 | ADP [cytosol] ⇌ ADP [peroxisome] | several | - | SLC25A17 | 22185573
MAR20118 | CoA [peroxisome] + FMN [cytosol] ⇌ CoA [cytosol] + FMN [peroxisome] | several | - | SLC25A17 | 22185573
MAR20119 | FAD [peroxisome] + FMN [cytosol] ⇌ FAD [cytosol] + FMN [peroxisome] | several | - | SLC25A17 | 22185573
MAR20120 | FMN [cytosol] + NAD+ [peroxisome] ⇌ FMN [peroxisome] + NAD+ [cytosol] | several | - | SLC25A17 | 22185573
MAR20121 | AMP [peroxisome] + FMN [cytosol] ⇌ AMP [cytosol] + FMN [peroxisome] | several | - | SLC25A17 | 22185573
MAR20122 | ADP [peroxisome] + FMN [cytosol] ⇌ ADP [cytosol] + FMN [peroxisome] | several | - | SLC25A17 | 22185573
MAR20123 | CoA [peroxisome] + FAD [cytosol] ⇌ CoA [cytosol] + FAD [peroxisome] | several | - | SLC25A17 | 22185573
MAR20124 | FAD [cytosol] + NAD+ [peroxisome] ⇌ FAD [peroxisome] + NAD+ [cytosol] | several | - | SLC25A17 | 22185573
MAR20125 | AMP [peroxisome] + FAD [cytosol] ⇌ AMP [cytosol] + FAD [peroxisome] | several | - | SLC25A17 | 22185573
MAR20126 | ADP [peroxisome] + FAD [cytosol] ⇌ ADP [cytosol] + FAD [peroxisome] | several | - | SLC25A17 | 22185573
MAR20127 | CoA [peroxisome] + NAD+ [cytosol] ⇌ CoA [cytosol] + NAD+ [peroxisome] | several | - | SLC25A17 | 22185573
MAR20128 | AMP [peroxisome] + NAD+ [cytosol] ⇌ AMP [cytosol] + NAD+ [peroxisome] | several | - | SLC25A17 | 22185573
MAR20129 | ADP [peroxisome] + NAD+ [cytosol] ⇌ ADP [cytosol] + NAD+ [peroxisome] | several | - | SLC25A17 | 22185573
MAR20130 | AMP [cytosol] + CoA [peroxisome] ⇌ AMP [peroxisome] + CoA [cytosol] | several | - | SLC25A17 | 22185573
MAR20131 | ADP [cytosol] + CoA [peroxisome] ⇌ ADP [peroxisome] + CoA [cytosol] | several | - | SLC25A17 | 22185573
MAR20163 | dUTP [cytosol] + UTP [mitochondria] ⇌ dUTP [mitochondria] + UTP [cytosol] | several | - | SLC25A33 | 25320081
MAR04947 | UTP [cytosol] ⇌ UTP [extracellular] | several | - | - | 179827, 9305892
MAR07796 | UTP [cytosol] ⇌ UTP [nucleus] | several | - | (NUP160 and NUP133 and NUP37 and NUP98 and NUP107 and NUP43 and NUP85) or NUP50 or NUP188 or NUP93 or NUP88 or NUP155 or NUP153 or NUP214 or NUP210 or NUP42 or NUP54 or NUP58 or RANBP2 or NUP205 or NUP62CL or NUP62 | -
MAR04898 | O2 [cytosol] ⇌ O2 [mitochondria] | several | - | - | -
MAR04874 | NH3 [cytosol] ⇌ NH3 [mitochondria] | several | - | - | 3888072
MAR05116 | phenylalanine [mitochondria] + H+ [inner mitochondria] → H+ [mitochondria] + phenylalanine [cytosol] | several | - | - | -
10-Formyltetrahydrofolate Mitochondrial Transport via Diffusion | 10-formyl-THF [cytosol] ⇌ 10-formyl-THF [mitochondria] | several | - | - | 11375437
MAR01774 | 5beta-cholestane-3alpha,7alpha,26-triol [cytosol] → 5beta-cholestane-3alpha,7alpha,26-triol [mitochondria] | several | - | - | 12543708
MAR04890 | H2O [cytosol] ⇌ H2O [peroxisome] | several | - | - | 3888072, 4684694
MAR04969 | nicotinamide [cytosol] ⇌ nicotinamide [extracellular] | several | - | - | 17928533
MAR06781 | 4-hydroxyphenylpyruvate [cytosol] + H+ [cytosol] ⇌ 4-hydroxyphenylpyruvate [mitochondria] + H+ [mitochondria] | several | - | - | -
MAR05422 | PPi [cytosol] ⇌ PPi [nucleus] | several | - | - | -
MAR07860 | dCTP [cytosol] ⇌ dCTP [nucleus] | several | - | - | -
MAR04894 | O2 [cytosol] ⇌ O2 [endoplasmic reticulum] | several | - | - | -
MAR09581 | guanidine [cytosol] ⇌ guanidine [extracellular] | several | - | SLC22A3 or SLC22A1 | -
MAR09582 | guanidine [extracellular] + H+ [extracellular] → guanidine [cytosol] + H+ [cytosol] | several | - | SLC47A1 | -
MAR09583 | metformin [cytosol] ⇌ metformin [extracellular] | several | - | SLC22A2 or SLC22A1 | -
MAR09584 | H+ [extracellular] + metformin [extracellular] → H+ [cytosol] + metformin [cytosol] | several | - | SLC47A1 | -
MAR00018 | cholesterol [cytosol] ⇌ cholesterol [extracellular] | several | - | NPC1L1 | -
MAR00191 | tridecylic acid [extracellular] → tridecylic acid [cytosol] | several | - | SLC27A6 or FABP3 or CD36 or SLC27A3 or FABP2 or FABP1 or FABP7 or FABP5 or FABP6 or FABP4 | -
MAR00194 | ATP [cytosol] + H2O [cytosol] + tridecylic acid [cytosol] → ADP [cytosol] + H+ [cytosol] + Pi [cytosol] + tridecylic acid [extracellular] | several | - | ABCA1 | -
MAR00195 | myristic acid [extracellular] → myristic acid [cytosol] | several | - | SLC27A6 or FABP3 or CD36 or SLC27A3 or FABP2 or FABP1 or FABP7 or FABP5 or FABP6 or FABP4 | 12856180, 12883891, 11023036, 1554704, 18021224, 4553030, 793184, 8725559, 8781017, 12739169
MAR00198 | ATP [cytosol] + H2O [cytosol] + myristic acid [cytosol] → ADP [cytosol] + H+ [cytosol] + myristic acid [extracellular] + Pi [cytosol] | several | - | ABCA1 | 16858612
MAR00208 | physeteric acid [extracellular] → physeteric acid [cytosol] | several | - | SLC27A6 or FABP3 or CD36 or SLC27A3 or FABP2 or FABP1 or FABP7 or FABP5 or FABP6 or FABP4 | -
MAR00211 | ATP [cytosol] + H2O [cytosol] + physeteric acid [cytosol] → ADP [cytosol] + H+ [cytosol] + physeteric acid [extracellular] + Pi [cytosol] | several | - | ABCA1 | -
MAR00212 | pentadecylic acid [extracellular] → pentadecylic acid [cytosol] | several | - | SLC27A6 or FABP3 or CD36 or SLC27A3 or FABP2 or FABP1 or FABP7 or FABP5 or FABP6 or FABP4 | -
MAR00215 | ATP [cytosol] + H2O [cytosol] + pentadecylic acid [cytosol] → ADP [cytosol] + H+ [cytosol] + pentadecylic acid [extracellular] + Pi [cytosol] | several | - | ABCA1 | -
MAR00216 | palmitate [extracellular] → palmitate [cytosol] | several | - | SLC27A6 or FABP3 or CD36 or SLC27A3 or FABP2 or FABP1 or FABP7 or FABP5 or FABP6 or FABP4 | 12883891, 12856180, 11023036, 1554704, 18021224, 4553030, 793184, 8725559, 8781017, 12739169
MAR00224 | ATP [cytosol] + H2O [cytosol] + palmitate [cytosol] → ADP [cytosol] + H+ [cytosol] + palmitate [extracellular] + Pi [cytosol] | several | - | ABCA1 | 16858612
MAR08939 | Na+ [extracellular] + palmitate [extracellular] → Na+ [cytosol] + palmitate [cytosol] | several | 6.2.1.- | SLC27A6 or SLC27A3 | -
ATP-Binding Cassette (ABC) Tcdb:3.A.1.203.3 | ATP [cytosol] + H2O [cytosol] + palmitate [cytosol] → ADP [cytosol] + H+ [cytosol] + palmitate [peroxisome] + Pi [cytosol] | several | - | ABCD1 | 18619829
MAR00225 | palmitolate [extracellular] → palmitolate [cytosol] | several | - | SLC27A6 or FABP3 or CD36 or SLC27A3 or FABP2 or FABP1 or FABP7 or FABP5 or FABP6 or FABP4 | 12856180, 12883891, 11023036, 1554704, 18021224, 4553030, 793184, 8725559, 8781017, 12739169
MAR00231 | ATP [cytosol] + H2O [cytosol] + palmitolate [cytosol] → ADP [cytosol] + H+ [cytosol] + palmitolate [extracellular] + Pi [cytosol] | several | - | ABCA1 | 16858612
MAR00248 | stearate [extracellular] → stearate [cytosol] | several | - | SLC27A6 or FABP3 or CD36 or SLC27A3 or FABP2 or FABP1 or FABP7 or FABP5 or FABP6 or FABP4 | 12883891, 12856180, 11023036, 1554704, 18021224, 4553030, 793184, 8725559, 8781017, 12739169
MAR00253 | ATP [cytosol] + H2O [cytosol] + stearate [cytosol] → ADP [cytosol] + H+ [cytosol] + Pi [cytosol] + stearate [extracellular] | several | - | ABCA1 | 16858612
MAR08941 | Na+ [extracellular] + stearate [extracellular] → Na+ [cytosol] + stearate [cytosol] | several | 6.2.1.- | SLC27A6 or SLC27A3 | -
MAR00262 | oleate [extracellular] → oleate [cytosol] | several | - | SLC27A6 or FABP3 or CD36 or SLC27A3 or FABP2 or FABP1 or FABP7 or FABP5 or FABP6 or FABP4 | 12883891, 12856180, 11023036, 1554704, 18021224, 4553030, 793184, 8725559, 8781017, 12739169
MAR00265 | ATP [cytosol] + H2O [cytosol] + oleate [cytosol] → ADP [cytosol] + H+ [cytosol] + oleate [extracellular] + Pi [cytosol] | several | - | ABCA1 | 16858612
MAR08940 | Na+ [extracellular] + oleate [extracellular] → Na+ [cytosol] + oleate [cytosol] | several | 6.2.1.- | SLC27A6 or SLC27A3 | -
Transport of Octadecenoyl Coeznyme A into the Enterocytes | 2 oleate [cytosol] ⇌ 2 oleate [endoplasmic reticulum] | several | - | FABP1 | 9555061, 18511927, 9054409, 9082452, 19019918
MAR00278 | nonadecylic acid [extracellular] → nonadecylic acid [cytosol] | several | - | SLC27A6 or FABP3 or CD36 or SLC27A3 or FABP2 or FABP1 or FABP7 or FABP5 or FABP6 or FABP4 | -
MAR00281 | ATP [cytosol] + H2O [cytosol] + nonadecylic acid [cytosol] → ADP [cytosol] + H+ [cytosol] + nonadecylic acid [extracellular] + Pi [cytosol] | several | - | ABCA1 | -
MAR00326 | tricosanoic acid [extracellular] → tricosanoic acid [cytosol] | several | - | SLC27A6 or FABP3 or CD36 or SLC27A3 or FABP2 or FABP1 or FABP7 or FABP5 or FABP6 or FABP4 | -
MAR00329 | ATP [cytosol] + H2O [cytosol] + tricosanoic acid [cytosol] → ADP [cytosol] + H+ [cytosol] + Pi [cytosol] + tricosanoic acid [extracellular] | several | - | ABCA1 | -
MAR00336 | nervonic acid [extracellular] → nervonic acid [cytosol] | several | - | SLC27A6 or FABP3 or CD36 or SLC27A3 or FABP2 or FABP1 or FABP7 or FABP5 or FABP6 or FABP4 | -
MAR00339 | ATP [cytosol] + H2O [cytosol] + nervonic acid [cytosol] → ADP [cytosol] + H+ [cytosol] + nervonic acid [extracellular] + Pi [cytosol] | several | - | ABCA1 | -
MAR08947 | Na+ [extracellular] + nervonic acid [extracellular] → Na+ [cytosol] + nervonic acid [cytosol] | several | 6.2.1.- | SLC27A6 or SLC27A3 | -
Transport of 15-Tetracosenoate, Diffusion | ATP [cytosol] + H2O [cytosol] + nervonic acid [extracellular] → ADP [cytosol] + H+ [cytosol] + nervonic acid [cytosol] + Pi [cytosol] | several | - | SLC27A5 or SLC27A6 or SLC27A2 or SLC27A3 | 16868315, 17901542, 16357361, 17495600
MAR00344 | ximenic acid [extracellular] → ximenic acid [cytosol] | several | - | SLC27A6 or FABP3 or CD36 or SLC27A3 or FABP2 or FABP1 or FABP7 or FABP5 or FABP6 or FABP4 | -
MAR00347 | ATP [cytosol] + H2O [cytosol] + ximenic acid [cytosol] → ADP [cytosol] + H+ [cytosol] + Pi [cytosol] + ximenic acid [extracellular] | several | - | ABCA1 | -
MAR00356 | omega-3-arachidonic acid [extracellular] → omega-3-arachidonic acid [cytosol] | several | - | SLC27A6 or FABP3 or CD36 or SLC27A3 or FABP2 or FABP1 or FABP7 or FABP5 or FABP6 or FABP4 | -
MAR00359 | ATP [cytosol] + H2O [cytosol] + omega-3-arachidonic acid [cytosol] → ADP [cytosol] + H+ [cytosol] + omega-3-arachidonic acid [extracellular] + Pi [cytosol] | several | - | ABCA1 | -
MAR00444 | glycerol [cytosol] ⇌ glycerol [extracellular] | several | - | AQP7 or AQP3 | 9124577
Water And Glycerol Transport by Aqp | glycerol [extracellular] + H2O [extracellular] ⇌ glycerol [cytosol] + H2O [cytosol] | several | - | AQP9 or AQP7 or AQP3 | -
MAR00446 | glycerol [cytosol] ⇌ glycerol [mitochondria] | several | - | - | 9124577
MAR01911 | ATP [cytosol] + cholesterol [cytosol] + H2O [cytosol] → ADP [cytosol] + cholesterol [extracellular] + H+ [cytosol] + Pi [cytosol] | several | - | ABCG1 or ABCA1 | 12663868, 16622704, 17404808
3'-phosphoadenylyl-sulfate:cholesterol sulfotransferase | cholesterol + PAPS → cholesterol-sulfate + H+ + PAP | cytosol | 2.8.2.2 | SULT2B1 | -
MAR07949 | cholesterol-sulfate [cytosol] ⇌ cholesterol-sulfate [endoplasmic reticulum] | several | - | - | -
MAR04844 | adenosine [cytosol] + inosine [extracellular] ⇌ adenosine [extracellular] + inosine [cytosol] | several | 2.3.1.85 | FASN | 1550832, 8438778
MAR04845 | adenosine [extracellular] + Na+ [extracellular] → adenosine [cytosol] + Na+ [cytosol] | several | - | SLC28A2 or SLC28A1 or SLC28A3 | 12856181, 10772724
MAR05032 | adenosine [cytosol] ⇌ adenosine [extracellular] | several | - | SLC29A1 or SLC29A2 | 12838422, 12006583, 14747464, 16595656, 17187757, 17279066, 7479738
MAR06355 | adenosine [extracellular] + 2 Na+ [extracellular] → adenosine [cytosol] + 2 Na+ [cytosol] | several | - | SLC28A3 | 12856181
MAR05031 | adenosine [cytosol] ⇌ adenosine [mitochondria] | several | - | SLC29A1 | 12838422, 12006583, 14747464, 16595656, 17187757, 17279066, 7479738
MAR07714 | adenosine [cytosol] ⇌ adenosine [lysosome] | several | - | SLC29A3 | -
Adenosine Transport Cnt3 | adenosine [extracellular] + H+ [extracellular] ⇌ adenosine [cytosol] + H+ [cytosol] | several | - | SLC28A3 | -
MAR05042 | inosine [cytosol] ⇌ inosine [extracellular] | several | - | SLC29A1 or SLC29A2 | 12838422, 12006583, 14747464, 16595656, 17187757, 17279066, 7479738
MAR06353 | inosine [extracellular] + Na+ [extracellular] → inosine [cytosol] + Na+ [cytosol] | several | - | SLC28A2 or SLC28A3 | 12856181, 10772724
MAR08910 | inosine [cytosol] ⇌ inosine [mitochondria] | several | - | SLC29A1 | -
Inosine Transport in via Proton Symport, Reversible | H+ [extracellular] + inosine [extracellular] ⇌ H+ [cytosol] + inosine [cytosol] | several | - | SLC28A3 | -
MAR06357 | inosine [extracellular] + 2 Na+ [extracellular] → inosine [cytosol] + 2 Na+ [cytosol] | several | - | SLC28A3 | 12856181
MAR04858 | galactose [cytosol] ⇌ galactose [extracellular] | several | - | SLC2A3 or SLC2A1 or SLC2A8 or SLC2A2 or SLC2A10 | 11780753, 11882499, 12750891, 16669350, 1701966, 3399500
MAR08877 | galactose [extracellular] + 2 Na+ [extracellular] → galactose [cytosol] + 2 Na+ [cytosol] | several | - | SLC5A1 | -
D-Galactose Transport via Proton Symport | galactose [extracellular] + 2 H+ [extracellular] ⇌ galactose [cytosol] + 2 H+ [cytosol] | several | 2.4.1.92 | SLC5A1 | 11024018, 11034615, 12748858, 2490366, 8063771
MAR04983 | Na+ [extracellular] + thymidine [extracellular] → Na+ [cytosol] + thymidine [cytosol] | several | - | SLC28A1 | 12856181, 10772724
MAR05034 | thymidine [cytosol] ⇌ thymidine [extracellular] | several | - | SLC29A1 or SLC29A2 | 12838422, 12006583, 14747464, 16595656, 17187757, 17279066, 7479738
MAR06356 | 2 Na+ [extracellular] + thymidine [extracellular] → 2 Na+ [cytosol] + thymidine [cytosol] | several | - | SLC28A3 | 12856181
MAR05033 | thymidine [cytosol] ⇌ thymidine [mitochondria] | several | - | SLC29A1 | 12838422, 12006583, 14747464, 16595656, 17187757, 17279066, 7479738
MAR07726 | thymidine [cytosol] ⇌ thymidine [lysosome] | several | - | SLC29A3 | -
Thymidine Transport in via Proton Symport Reversible | H+ [extracellular] + thymidine [extracellular] ⇌ H+ [cytosol] + thymidine [cytosol] | several | - | SLC28A3 | -
MAR04989 | nicotinate [cytosol] ⇌ nicotinate [extracellular] | several | - | - | 17928533
Transport of Nicotinate | H+ [extracellular] + nicotinate [extracellular] → H+ [cytosol] + nicotinate [cytosol] | several | - | SLC22A13 | 18411268, 15728713
MAR04992 | creatine [cytosol] ⇌ creatine [extracellular] | several | - | SLC6A8 | 11165387, 12110547, 12145274, 15918910, 3896131, 9386672
MAR08429 | creatine [extracellular] + 2 Na+ [extracellular] → creatine [cytosol] + 2 Na+ [cytosol] | several | - | SLC6A8 | -
MAR04999 | histamine [cytosol] ⇌ histamine [extracellular] | several | - | SLC22A2 or SLC22A3 or SLC22A1 | 12883891
S-Adenosyl-L-Methionine:Histamine N-Tele-Methyltransferase, Extracellular | histamine + SAM → H+ + SAH + N-methylhistamine | extracellular | - | HNMT | 12358773
MAR05003 | cytidine [cytosol] ⇌ cytidine [extracellular] | several | - | SLC29A1 or SLC29A2 | 12838422, 12006583, 14747464, 16595656, 17187757, 17279066, 7479738
MAR05038 | cytidine [extracellular] + Na+ [extracellular] → cytidine [cytosol] + Na+ [cytosol] | several | - | SLC28A1 | 12856181, 10772724
MAR07723 | cytidine [cytosol] ⇌ cytidine [mitochondria] | several | - | SLC29A1 | -
MAR08447 | cytidine [cytosol] ⇌ cytidine [nucleus] | several | - | - | -
MAR07722 | cytidine [cytosol] ⇌ cytidine [lysosome] | several | - | SLC29A3 | -
Cytidine Transport in via Proton Symport, Reversible | cytidine [extracellular] + H+ [extracellular] ⇌ cytidine [cytosol] + H+ [cytosol] | several | - | SLC28A3 | -
MAR06361 | cytidine [extracellular] + 2 Na+ [extracellular] → cytidine [cytosol] + 2 Na+ [cytosol] | several | - | SLC28A3 | 12856181
MAR05008 | deoxyuridine [cytosol] ⇌ deoxyuridine [extracellular] | several | - | SLC29A1 or SLC29A2 | 12838422, 12006583, 14747464, 16595656, 17187757, 17279066, 7479738
MAR06352 | deoxyuridine [extracellular] + Na+ [extracellular] → deoxyuridine [cytosol] + Na+ [cytosol] | several | - | SLC28A2 or SLC28A1 or SLC28A3 | 12856181, 10772724
MAR06362 | deoxyuridine [extracellular] + 2 Na+ [extracellular] → deoxyuridine [cytosol] + 2 Na+ [cytosol] | several | - | SLC28A3 | 12856181
MAR05029 | glucose [cytosol] ⇌ glucose [extracellular] | several | - | SLC2A3 or SLC2A9 or SLC2A1 or SLC2A11 or SLC2A8 or SLC2A5 or SLC2A6 or SLC2A2 or SLC2A14 or SLC2A4 or SLC2A10 | 11780753, 11780754, 11882499, 16314530, 16669350, 9770484
MAR05450 | glucose [extracellular] + Na+ [extracellular] → glucose [cytosol] + Na+ [cytosol] | several | - | SLC5A2 or SLC5A12 | 12748858
MAR07675 | glucose [cytosol] ⇌ glucose [Golgi apparatus] | several | - | SLC2A1 | -
MAR05027 | glucose [cytosol] ⇌ glucose [endoplasmic reticulum] | several | - | SLC2A1 | 11780753, 11780754, 11882499, 16314530, 16669350, 9770484
Transport of D-Glucose  via Proton Symport | glucose [extracellular] + 2 H+ [extracellular] ⇌ glucose [cytosol] + 2 H+ [cytosol] | several | 3.2.1.50 | SLC5A1 | 11024018, 11034615, 12748858, 2490366, 8063771
MAR08884 | glucose [extracellular] + 2 Na+ [extracellular] → glucose [cytosol] + 2 Na+ [cytosol] | several | - | SLC5A1 | -
MAR05035 | uridine [cytosol] ⇌ uridine [extracellular] | several | - | SLC29A1 or SLC29A2 | 12838422, 12006583, 14747464, 16595656, 17187757, 17279066, 7479738
MAR06351 | Na+ [extracellular] + uridine [extracellular] → Na+ [cytosol] + uridine [cytosol] | several | - | SLC28A2 or SLC28A1 | 12856181, 10772724
MAR07719 | uridine [cytosol] ⇌ uridine [mitochondria] | several | - | SLC29A1 | -
MAR07718 | uridine [cytosol] ⇌ uridine [lysosome] | several | - | SLC29A3 | -
Uridine Transport in via Proton Symport Reversible | H+ [extracellular] + uridine [extracellular] ⇌ H+ [cytosol] + uridine [cytosol] | several | - | SLC28A3 | -
MAR06358 | 2 Na+ [extracellular] + uridine [extracellular] → 2 Na+ [cytosol] + uridine [cytosol] | several | - | SLC28A3 | 12856181
MAR05039 | deoxyadenosine [extracellular] + Na+ [extracellular] → deoxyadenosine [cytosol] + Na+ [cytosol] | several | - | SLC28A1 | 12856181, 10772724
MAR06367 | deoxyadenosine [cytosol] ⇌ deoxyadenosine [extracellular] | several | - | SLC29A1 or SLC29A2 | 12838422, 12006583, 14747464, 16595656, 17187757, 17279066, 7479738
MAR06363 | deoxyadenosine [extracellular] + 2 Na+ [extracellular] → deoxyadenosine [cytosol] + 2 Na+ [cytosol] | several | - | SLC28A3 | 12856181
MAR05040 | deoxycytidine [extracellular] + Na+ [extracellular] → deoxycytidine [cytosol] + Na+ [cytosol] | several | - | SLC28A1 | 12856181, 10772724
MAR06368 | deoxycytidine [cytosol] ⇌ deoxycytidine [extracellular] | several | - | SLC29A1 or SLC29A2 | 12838422, 12006583, 14747464, 16595656, 17187757, 17279066, 7479738
MAR06364 | deoxycytidine [extracellular] + 2 Na+ [extracellular] → deoxycytidine [cytosol] + 2 Na+ [cytosol] | several | - | SLC28A3 | 12856181
MAR08475 | deoxycytidine [cytosol] ⇌ deoxycytidine [mitochondria] | several | - | SLC29A1 or SLC29A2 | 12838422, 12006583, 14747464, 16595656, 17187757, 17279066, 7479738
MAR08476 | deoxycytidine [cytosol] ⇌ deoxycytidine [nucleus] | several | - | SLC29A1 or SLC29A2 | 12838422, 12006583, 14747464, 16595656, 17187757, 17279066, 7479738
MAR05041 | deoxyguanosine [extracellular] + Na+ [extracellular] → deoxyguanosine [cytosol] + Na+ [cytosol] | several | - | SLC28A2 | 12856181, 10772724
MAR06366 | deoxyguanosine [cytosol] ⇌ deoxyguanosine [extracellular] | several | - | SLC29A1 or SLC29A2 | 12838422, 12006583, 14747464, 16595656, 17187757, 17279066, 7479738
MAR06359 | deoxyguanosine [extracellular] + 2 Na+ [extracellular] → deoxyguanosine [cytosol] + 2 Na+ [cytosol] | several | - | SLC28A3 | 12856181
MAR04997 | deoxyguanosine [cytosol] → deoxyguanosine [mitochondria] | several | - | SLC29A1 or SLC29A2 | 12006583, 16595656, 17187757, 3566277
MAR05446 | ATP [cytosol] + H2O [cytosol] + urate [cytosol] → ADP [cytosol] + H+ [cytosol] + Pi [cytosol] + urate [extracellular] | several | - | ABCC4 | 16586096
MAR09198 | urate [extracellular] → urate [cytosol] | several | - | SLC2A9 | -
MAR05989 | H+ [extracellular] + zinc [extracellular] → H+ [cytosol] + zinc [cytosol] | several | - | SLC7A6 or SLC39A14 or SLC11A2 or SLC39A8 or SLC39A6 or SLC39A1 or SLC39A4 or SLC39A2 | 14530970